Pathway: Bacterial secretion system - Shewanella baltica OS155
KEGG pathway sbl03070
Organism: Shewanella baltica OS155 (Prokaryotes > Bacteria > other Gammaproteobacteria > Shewanella)
Genes are placed on KEGG's reference pathway by orthology. The organism may not use every step.
Class: Environmental Information Processing > Membrane transport

Genes:
Sbal_3578: type I secretion outer membrane protein, TolC family [K12340]
Sbal_3814: outer membrane efflux protein [K12340]
Sbal_1959: type III secretion system needle protein [K03221]
Sbal_1946: type III secretion outer membrane pore, YscC/HrcC family [K03219]
Sbal_1962: type III secretion apparatus lipoprotein, YscJ/HrcJ family [K03222]
Sbal_1974: Yop virulence translocation R [K03226]
Sbal_1975: type III secretion protein, HrpO family [K03227]
Sbal_1976: type III secretion protein SpaR/YscT/HrcT [K03228]
Sbal_1977: type III secretion protein, YscU/HrpY family [K03229]
Sbal_1969: type III secretion protein, HrcV family [K03230]
Sbal_1970: ATPase, FliI/YscN family [K03224; EC 7.4.2.8]
Sbal_1973: hypothetical protein [K03225]
Sbal_4206: general secretion pathway protein D [K02453]
Sbal_4207: general secretion pathway protein C [K02452]
Sbal_4204: general secretion pathway protein F [K02455]
Sbal_4203: general secretion pathway protein G [K02456]
Sbal_4202: general secretion pathway protein H [K02457]
Sbal_4201: general secretion pathway protein I [K02458]
Sbal_4200: general secretion pathway protein J [K02459]
Sbal_4199: General secretion pathway protein K [K02460]
Sbal_4198: general secretion pathway protein L [K02461]
Sbal_4197: General secretion pathway M protein [K02462]
Sbal_4205: type II secretion system protein E (GspE) [K02454; EC 7.4.2.8]
Sbal_2785: protein-export membrane protein SecD [K03072]
Sbal_3250: protein-export membrane protein SecD [K03072]
Sbal_2784: protein translocase subunit secF [K03074]
Sbal_3249: protein-export membrane protein SecF [K03074]
Sbal_4469: protein translocase subunit secE/sec61 gamma [K03073]
Sbal_3242: protein translocase subunit secG [K03075]
Sbal_4150: protein translocase subunit secY/sec61 alpha [K03076]
Sbal_2786: protein translocase subunit yajC [K03210]
Sbal_4380: protein translocase subunit yidC [K03217]
Sbal_0410: protein translocase subunit secA [K03070; EC 7.4.2.8]
Sbal_0171: signal recognition particle-docking protein FtsY [K03110]
Sbal_4330: protein translocase subunit secB [K03071]
Sbal_1209: signal recognition particle subunit FFH/SRP54 (srp54) [K03106; EC 3.6.5.4]
Sbal_3898: twin-arginine translocation protein, TatA/E family subunit [K03116]
Sbal_3899: twin-arginine translocation protein, TatB subunit [K03117]
Sbal_3900: Sec-independent protein translocase TatC [K03118]
